Organism: Rattus norvegicus
Category: Metabolic

Summary
A triglyceride (TG, triacylglycerol, TAG, or triacylglyceride) is an ester derived from glycerol and three fatty acids. Triglycerides are the main constituents of body fat in humans and other animals, as well as vegetable fat. They are also present in the blood to enable the bidirectional transference of adipose fat and blood glucose from the liver, and are a major component of human skin oils (Wikipedia). De novo biosynthesis of triglycerides is also known as the phosphatidic acid pathway, and it is mainly associated with the liver and adipose tissue. All membrane-localized enzymes are coloured dark green in the image. First, dihydroxyacetone phosphate (or glycerone phosphate) from glycolysis is used by the cytosolic enzyme glycerol-3-phosphate dehydrogenase [NAD(+)] to synthesize sn-glycerol 3-phosphate. Second, the mitochondrial outer membrane enzyme glycerol-3-phosphate acyltransferase esterifies an acyl-group to the sn-1 position of sn-glycerol 3-phosphate to form 1-acyl-sn-glycerol 3-phosphate (lysophosphatidic acid or LPA). The next three steps are localized to the endoplasmic reticulum membrane. The enzyme 1-acyl-sn-glycerol-3-phosphate acyltransferase converts LPA into phosphatidic acid (1,2-diacyl-sn-glycerol 3-phosphate) by esterifying an acyl-group to the sn-2 position of the glycerol backbone. Next, magnesium-dependent phosphatidate phosphatase catalyzes the conversion of phosphatidic acid into diacylglycerol. Last, the enzyme diacylglycerol O-acyltransferase synthesizes triacylglycerol from diacylglycerol and a fatty acyl-CoA.

Reactions
1. NADH + Dihydroxyacetone phosphate + Hydrogen Ion => NAD + Glycerol 3-phosphate; catalysed by Glycerol-3-phosphate dehydrogenase [NAD(+)], cytoplasmic (Gpd1l)
2. Octanoyl-CoA + Glycerol 3-phosphate => Coenzyme A + LPA(8:0/0:0); catalysed by Glycerol-3-phosphate acyltransferase 2, mitochondrial (Gpat2)
3. Transport: LPA(8:0/0:0) [Mitochondrial Outer Membrane] => LPA(8:0/0:0) [Endoplasmic Reticulum Membrane]
4. LPA(8:0/0:0) + Nonadecanoyl-CoA => Coenzyme A + PA(8:0/19:0); catalysed by 1-acylglycerol-3-phosphate O-acyltransferase 1
5. Water + PA(8:0/19:0) => DG(8:0/19:0/0:0) + Phosphate; catalysed by Lipin 2
6. Isotridecanoyl-CoA + DG(8:0/19:0/0:0) => Coenzyme A + TG(8:0/19:0/i-13:0); catalysed by Diacylglycerol O-acyltransferase (Dgat1)

Linked pathways
Glycolysis via Dihydroxyacetone phosphate

Proteins
Glycerol-3-phosphate dehydrogenase [NAD(+)] (Gpd1l, D3ZAP9); Glycerol-3-phosphate acyltransferase 2, mitochondrial (Gpat2, D3ZI76); 1-acylglycerol-3-phosphate O-acyltransferase 1; Lipin 2; Diacylglycerol O-acyltransferase 1 (Dgat1, Q9ERM3)

Metabolites
Coenzyme A; DG(8:0/19:0/0:0); Dihydroxyacetone phosphate; Glycerol 3-phosphate; Hydrogen Ion; Isotridecanoyl-CoA; LPA(8:0/0:0); NAD; NADH; Nonadecanoyl-CoA; Octanoyl-CoA; PA(8:0/19:0); Phosphate; TG(8:0/19:0/i-13:0); Water

Pathway: De Novo Triacylglycerol Biosynthesis TG(8:0/19:0/i-13:0) (SMP0106482, PW107523)